One subsystem of Path2Models BMID000000141005, a genome-scale metabolic model of Pseudoxanthomonas spadix (strain BD-a59): 4 reactions and 3 genes.
The model assigns no subsystems; reactions are grouped by the KEGG pathway of their KEGG reaction, so a group may be only a fragment of its pathway. Arrows are two-way because the pipeline did not curate directions.

1. 1-hydroxymethylnaphthalene:NAD+ oxidoreductase, EC 1.1.1.1
   H(+) + NADH(2-) + 1-naphthaldehyde <-> (1-naphthyl)methanol + NAD(+)  (intracellular)
   Genes: DSC_00215 or DSC_02830
   KEGG R06917

2. (2-naphthyl)methanol:NAD+ oxidoreductase, EC 1.1.1.1, 1.1.1.90
   H(+) + NADH(2-) + 2-naphthaldehyde <-> (2-naphthyl)methanol + NAD(+)  (intracellular)
   Genes: DSC_00215 or DSC_02830
   KEGG R06927

3. salicylate,NADH:oxygen oxidoreductase (1-hydroxylating,decarboxylating), EC 1.14.13.1
   2 H(+) + NADH(2-) + dioxygen + 4-methylsalicylate <-> CO(2) + H2O + NAD(+) + 4-methylcatechol  (intracellular)
   Genes: MetaCyc_GH5V_2821_MONOMER
   KEGG R06939

4. salicylate,NADH:oxygen oxidoreductase (1-hydroxylating, decarboxylating), EC 1.14.13.1
   2 H(+) + NADH(2-) + salicylate + dioxygen <-> CO(2) + catechol + H2O + NAD(+)  (intracellular)
   Genes: MetaCyc_GH5V_2821_MONOMER
   KEGG R00818

Genes: DSC_00215, DSC_02830, MetaCyc_GH5V_2821_MONOMER

Subsystem: Naphthalene degradation